Pathway: Carbon fixation in photosynthetic organisms - Bartonella sp. Raccoon60
KEGG pathway barr00710
Organism: Bartonella sp. Raccoon60 (Prokaryotes > Bacteria > Alphaproteobacteria > Bartonella)
Genes are placed on KEGG's reference pathway by orthology. The organism may not use every step.
Class: Metabolism > Energy metabolism

CAM (Crassulacean acid metabolism), light (module M00169, complete in this genome)
1. (S)-Malate <=> Pyruvate + CO2. (S)-Malate + NADP+ <=> Pyruvate + CO2 + NADPH + H+ (R00216, EC 1.1.1.40). Catalysed by malate dehydrogenase (oxaloacetate-decarboxylating)(NADP+): Bra60_005210, Bra60_014410.
2. Pyruvate => Phosphoenolpyruvate. ATP + Pyruvate + Orthophosphate <=> AMP + Phosphoenolpyruvate + Diphosphate (R00206, EC 2.7.9.1). Catalysed by pyruvate, orthophosphate dikinase: Bra60_009730.

Reductive pentose phosphate cycle (Calvin cycle) (module M00165, partly present)
1. CO2 + D-Ribulose 1,5-bisphosphate => 3-Phospho-D-glycerate. Reaction R00024. No gene is listed for this step.
2. 3-Phospho-D-glycerate => 3-Phospho-D-glyceroyl phosphate. ATP + 3-Phospho-D-glycerate <=> ADP + 3-Phospho-D-glyceroyl phosphate (R01512, EC 2.7.2.3). Catalysed by phosphoglycerate kinase: Bra60_012190.
3. 3-Phospho-D-glyceroyl phosphate => D-Glyceraldehyde 3-phosphate. D-Glyceraldehyde 3-phosphate + Orthophosphate + NAD+ <=> 3-Phospho-D-glyceroyl phosphate + NADH + H+ (R01061, EC 1.2.1.12). Catalysed by glyceraldehyde 3-phosphate dehydrogenase (phosphorylating): Bra60_012200.
4. D-Glyceraldehyde 3-phosphate <=> Glycerone phosphate (R01015, EC 5.3.1.1). Catalysed by triosephosphate isomerase (TIM): Bra60_007730.
5. D-Glyceraldehyde 3-phosphate + Glycerone phosphate => D-Fructose 1,6-bisphosphate. D-Fructose 1,6-bisphosphate <=> Glycerone phosphate + D-Glyceraldehyde 3-phosphate (R01068, EC 4.1.2.13). Catalysed by fructose-bisphosphate aldolase, class I: Bra60_012180.
6. D-Fructose 1,6-bisphosphate => D-Fructose 6-phosphate. D-Fructose 1,6-bisphosphate + H2O <=> D-Fructose 6-phosphate + Orthophosphate (R00762, EC 3.1.3.11). Catalysed by fructose-1,6-bisphosphatase II / sedoheptulose-1,7-bisphosphatase: Bra60_007060.
7. D-Fructose 6-phosphate + D-Glyceraldehyde 3-phosphate <=> D-Erythrose 4-phosphate + D-Xylulose 5-phosphate (R01067, EC 2.2.1.1). Catalysed by transketolase: Bra60_012210.
8. D-Erythrose 4-phosphate + Glycerone phosphate => Sedoheptulose 1,7-bisphosphate. Sedoheptulose 1,7-bisphosphate <=> Glycerone phosphate + D-Erythrose 4-phosphate (R01829, EC 4.1.2.13). Catalysed by fructose-bisphosphate aldolase, class I: Bra60_012180.
9. From the product of step 7: D-Erythrose 4-phosphate + D-Fructose 6-phosphate => Sedoheptulose 7-phosphate + D-Glyceraldehyde 3-phosphate. Sedoheptulose 7-phosphate + D-Glyceraldehyde 3-phosphate <=> D-Erythrose 4-phosphate + D-Fructose 6-phosphate (R08575, EC 2.2.1.2). Catalysed by transaldolase: Bra60_012480.
10. From the product of step 8: Sedoheptulose 1,7-bisphosphate => Sedoheptulose 7-phosphate. Sedoheptulose 1,7-bisphosphate + H2O <=> Sedoheptulose 7-phosphate + Orthophosphate (R01845, EC 3.1.3.11, 3.1.3.37). Catalysed by fructose-1,6-bisphosphatase II / sedoheptulose-1,7-bisphosphatase: Bra60_007060.
11. Sedoheptulose 7-phosphate + D-Glyceraldehyde 3-phosphate <=> D-Ribose 5-phosphate + D-Xylulose 5-phosphate (R01641, EC 2.2.1.1). Catalysed by transketolase: Bra60_012210.
12. D-Ribose 5-phosphate <=> D-Ribulose 5-phosphate (R01056, EC 5.3.1.6). Catalysed by ribose 5-phosphate isomerase A: Bra60_004950.
13. From the product of step 11: D-Xylulose 5-phosphate => D-Ribulose 5-phosphate. D-Ribulose 5-phosphate <=> D-Xylulose 5-phosphate (R01529, EC 5.1.3.1). Catalysed by ribulose-phosphate 3-epimerase: Bra60_006690.
14. D-Ribulose 5-phosphate => D-Ribulose 1,5-bisphosphate. Reaction R01523. No gene is listed for this step.

Further reactions
  Oxaloacetate => (S)-Malate. (S)-Malate + NAD+ <=> Oxaloacetate + NADH + H+ (R00342, EC 1.1.1.37). Catalysed by malate dehydrogenase: Bra60_013350.

Modules complete in this genome
  CAM (Crassulacean acid metabolism), light (M00169)
